Lysine biosynthesis in Latilactobacillus curvatus
Subsystem of Latilactobacillus_curvatus_ELA204033__testmultiplegenomes.RAST.fbamodel (TheMEMOLab/SalmonMicrobialGenomeAtlas_SMGA), a genome-scale metabolic model of Latilactobacillus curvatus. It holds 4 reactions and 2 genes.
The model file names no subsystems; reactions are grouped by the subsystem or pathway that their identifiers have in BiGG, VMH, KEGG or MetaCyc, so a group may be only a fragment of its pathway.

reaction | equation | compartment | EC | gene rule | PMID
rxn03012_c0: rxn03012 | L-2-Amino-6-oxopimelate → H2O + H+ + tetrahydrodipicolinate | cytosol_0 | 3.5.99.- | unknown gene | -
rxn01973_c0: N-Succinyl-LL-2,6-diaminoheptanedioate amidohydrolase | H2O + N-Succinyl-L-2,6-diaminopimelate ⇌ Succinate + LL-2,6-Diaminopimelate | cytosol_0 | 3.5.1.18 | Latilactobacillus_curvatus_ELA204033__testmultiplegenomes.RAST.CDS.423 | -
rxn02011_c0: UDP N acetylmuramoyl L alanyl D glutamate L meso 2 6 diaminoheptanedioate gamma ligase ADP forming | UDP-N-acetylmuramoyl-L-alanyl-D-glutamate + ATP + meso-2,6-Diaminopimelate → Phosphate + H+ + UDP-N-acetylmuramoyl-L-alanyl-D-gamma-glutamyl-meso-2-6-diaminopimelate + ADP | cytosol_0 | 6.3.2.13 | unknown gene | -
rxn03164_c0: UDP N acetylmuramoyl L alanyl D glutamyl meso 2 6 diaminoheptanedioate D alanyl D alanine ligaseADP forming | ATP + Ala-Ala + UDP-N-acetylmuramoyl-L-alanyl-D-gamma-glutamyl-meso-2-6-diaminopimelate → ADP + Phosphate + H+ + UDP-N-acetylmuramoyl-L-alanyl-D-glutamyl-6-carboxy-L-lysyl-D-alanyl- D-alanine | cytosol_0 | 6.3.2.10, 6.3.2.15 | Latilactobacillus_curvatus_ELA204033__testmultiplegenomes.RAST.CDS.1413 | -